One subsystem of 2872_or_mb1_mdr_rdr_dp_mb2_lib_bz_fix (JorgeAEP/JorgeEspejel_MasterThesis), a genome-scale metabolic model of an organism or community that the file does not name: 12 reactions and 14 genes.
The model file names no subsystems; reactions are grouped by the subsystem or pathway that their identifiers have in BiGG, VMH, KEGG or MetaCyc, so a group may be only a fragment of its pathway.

1. L-arginine transport via ABC system, EC 3.6.3.21
   L-Arginine [extracellular space] + ATP [cytosol] + H2O [cytosol] -> ADP [cytosol] + L-Arginine [cytosol] + H+ [cytosol] + Phosphate [cytosol]
   Genes: JOKHFD_02472 or JOKHFD_02537 or (JOKHFD_00026 and JOKHFD_00028 and JOKHFD_02537)
   Rhea 29879, 29880; MetaNetX MNXR95952

2. L-asparagine transport via ABC system
   L-Asparagine [extracellular space] + ATP [cytosol] + H2O [cytosol] -> ADP [cytosol] + L-Asparagine [cytosol] + H+ [cytosol] + Phosphate [cytosol]
   Genes: JOKHFD_02472 or JOKHFD_02537
   MetaNetX MNXR96065

3. Glycine transport via ABC system
   ATP [cytosol] + Glycine [extracellular space] + H2O [cytosol] -> ADP [cytosol] + Glycine [cytosol] + H+ [cytosol] + Phosphate [cytosol]
   Genes: JOKHFD_02472 or JOKHFD_02537
   MetaNetX MNXR100367

4. L-lysine transport via ABC system, EC 3.6.3.21
   ATP [cytosol] + H2O [cytosol] + L-Lysine [extracellular space] -> ADP [cytosol] + H+ [cytosol] + L-Lysine [cytosol] + Phosphate [cytosol]
   Genes: JOKHFD_02472 or JOKHFD_02537
   Rhea 29887, 29888; MetaNetX MNXR101265

5. NAabc
   ATP [cytosol] + H2O [cytosol] + Sodium [extracellular space] -> ADP [cytosol] + H+ [cytosol] + Sodium [cytosol] + Phosphate [cytosol]
   Genes: JOKHFD_03748

6. NO3abc
   ATP [cytosol] + H2O [cytosol] + Nitrate [extracellular space] -> ADP [cytosol] + H+ [cytosol] + Nitrate [cytosol] + Phosphate [cytosol]
   Genes: JOKHFD_03312 or (JOKHFD_01391 and JOKHFD_01394)

7. PHEabc
   ATP [cytosol] + H2O [cytosol] + L-Phenylalanine [extracellular space] -> ADP [cytosol] + H+ [cytosol] + L-Phenylalanine [cytosol] + Phosphate [cytosol]
   Genes: JOKHFD_02472 or JOKHFD_02537

8. Raffinose transport via ABC system (import)
   ATP [cytosol] + H2O [cytosol] + Raffinose [extracellular space] -> ADP [cytosol] + H+ [cytosol] + Phosphate [cytosol] + Raffinose [cytosol]
   Genes: JOKHFD_01902 and JOKHFD_01903
   MetaNetX MNXR103417

9. L-serine transport via ABC system
   ATP [cytosol] + H2O [cytosol] + L-Serine [extracellular space] -> ADP [cytosol] + H+ [cytosol] + Phosphate [cytosol] + L-Serine [cytosol]
   Genes: JOKHFD_02472 or JOKHFD_02537
   MetaNetX MNXR104351

10. L-threonine transport via ABC system
   ATP [cytosol] + H2O [cytosol] + L-Threonine [extracellular space] -> ADP [cytosol] + H+ [cytosol] + Phosphate [cytosol] + L-Threonine [cytosol]
   Genes: JOKHFD_02472 or JOKHFD_02537 or (JOKHFD_01937 and JOKHFD_01938 and JOKHFD_04138 and JOKHFD_04139)
   MetaNetX MNXR104849

11. TRPabc
   ATP [cytosol] + H2O [cytosol] + L-Tryptophan [extracellular space] -> ADP [cytosol] + H+ [cytosol] + Phosphate [cytosol] + L-Tryptophan [cytosol]
   Genes: JOKHFD_02472 or JOKHFD_02537

12. TYRabc
   ATP [cytosol] + H2O [cytosol] + L-Tyrosine [extracellular space] -> ADP [cytosol] + H+ [cytosol] + Phosphate [cytosol] + L-Tyrosine [cytosol]
   Genes: JOKHFD_02472 or JOKHFD_02537

Genes: JOKHFD_02472, JOKHFD_02537, JOKHFD_00026, JOKHFD_00028, JOKHFD_03748, JOKHFD_03312, JOKHFD_01391, JOKHFD_01394, JOKHFD_01902, JOKHFD_01903, JOKHFD_01937, JOKHFD_01938, JOKHFD_04138, JOKHFD_04139

Subsystem: ATP-driven transport